chlorophyll degradation in an organism or community that the file does not name
Subsystem of Model Exported from COBRA Toolbox (emilpaulitz/PCM), a genome-scale metabolic model of an organism or community that the file does not name. It holds 5 reactions and 3 genes.

- H2O, water + Epoxypheophorbide a <=> Red chlorophyll catabolite in the chloroplast. R11228 (EC 1.14.15.17), no gene assigned. KEGG R11228; MetaNetX MNXR151964.
- 2 Oxidized ferredoxin + Primary fluorescent chlorophyll catabolite <=> 2 H+, proton + 2 Reduced ferredoxin + Red chlorophyll catabolite in the chloroplast. primary fluorescent chlorophyll catabolite:ferredoxin oxidoreductase (EC 1.3.7.12), encoded by At4g37000. KEGG R09032; MetaNetX MNXR150484.
- O2, oxygen + 2 H+, proton + 2 Reduced ferredoxin + Pheophorbide a => 2 Oxidized ferredoxin + Red chlorophyll catabolite in the chloroplast. pheophorbide-a,ferredoxin:oxygen oxidoreductase (biladiene-forming) (EC 1.14.15.17), encoded by At3g44880. KEGG R08921; MetaNetX MNXR150447. Imported from aragem model, gpr from Uniprot
- 4 H+, proton + Chlorophyllide a <=> Magnesium_cation + Pheophorbide a in the chloroplast. chlorophyllide magnesium-lyase (pheophorbide-forming) (EC 4.99.1.10), encoded by At4g11910. KEGG R09033; MetaNetX MNXR198648.
- Primary fluorescent chlorophyll catabolite [chloroplast] => Primary fluorescent chlorophyll catabolite [cytosol]. Transport of primary fluorescent chlorophyll catabolite to rest of the cell, no gene assigned.

Genes: At3g44880, At4g11910, At4g37000